Metabolic pathways - Alistipes onderdonkii subsp. vulgaris (part 3 of 5)
KEGG pathway aok01100
Organism: Alistipes onderdonkii subsp. vulgaris (Prokaryotes > Bacteria > Bacteroidota > Alistipes)
Projected from a reference pathway through KEGG orthologs, so not all of it need apply to this organism.

[Pimeloyl-ACP biosynthesis, BioC-BioH pathway, malonyl-ACP => pimeloyl-ACP (module M00572, partly present)]
(9) Enoylpimeloyl-[acp] methyl ester <=> Pimeloyl-[acyl-carrier protein] methyl ester. Enoylpimeloyl-[acp] methyl ester + NADPH + H+ <=> Pimeloyl-[acyl-carrier protein] methyl ester + NADP+ (R10122, EC 1.3.1.10). Catalysed by enoyl-[acyl-carrier protein] reductase I: A3BBH6_05270.
(10) Pimeloyl-[acyl-carrier protein] methyl ester <=> Pimeloyl-[acyl-carrier protein]. Reaction R09725. No gene is listed for this step.

[Riboflavin biosynthesis, plants and bacteria, GTP => riboflavin/FMN/FAD (module M00125, partly present)]
(1) GTP <=> 2,5-Diamino-6-(5-phospho-D-ribosylamino)pyrimidin-4(3H)-one. GTP + 4 H2O <=> Formate + 2,5-Diamino-6-(5-phospho-D-ribosylamino)pyrimidin-4(3H)-one + 2 Orthophosphate (R00425, EC 3.5.4.25). Catalysed by 3,4-dihydroxy 2-butanone 4-phosphate synthase / GTP cyclohydrolase II: ribBA (A3BBH6_28810).
(2) 2,5-Diamino-6-(5-phospho-D-ribosylamino)pyrimidin-4(3H)-one <=> 5-Amino-6-(5'-phosphoribosylamino)uracil. Reaction R03459. No gene is listed for this step.
(3) 5-Amino-6-(5'-phosphoribosylamino)uracil <=> 5-Amino-6-(5'-phospho-D-ribitylamino)uracil. Reaction R03458. No gene is listed for this step.
(4) 5-Amino-6-(5'-phospho-D-ribitylamino)uracil <=> 5-Amino-6-(1-D-ribitylamino)uracil. Reaction R07280. No gene is listed for this step.
(5) New starting compound: D-Ribulose 5-phosphate <=> L-3,4-Dihydroxybutan-2-one 4-phosphate. D-Ribulose 5-phosphate <=> L-3,4-Dihydroxybutan-2-one 4-phosphate + Formate (R07281, EC 4.1.99.12). Catalysed by 3,4-dihydroxy 2-butanone 4-phosphate synthase / GTP cyclohydrolase II: ribBA.
(6) 5-Amino-6-(1-D-ribitylamino)uracil + L-3,4-Dihydroxybutan-2-one 4-phosphate <=> 6,7-Dimethyl-8-(D-ribityl)lumazine. 5-Amino-6-(1-D-ribitylamino)uracil + L-3,4-Dihydroxybutan-2-one 4-phosphate <=> 6,7-Dimethyl-8-(D-ribityl)lumazine + 2 H2O + Orthophosphate (R04457, EC 2.5.1.78). Catalysed by 6,7-dimethyl-8-ribityllumazine synthase: ribH (A3BBH6_16320).
(7) 6,7-Dimethyl-8-(D-ribityl)lumazine <=> Riboflavin. 2 6,7-Dimethyl-8-(D-ribityl)lumazine <=> Riboflavin + 5-Amino-6-(1-D-ribitylamino)uracil (R00066, EC 2.5.1.9). Catalysed by riboflavin synthase: A3BBH6_02460.
(8) Riboflavin <=> FMN. ATP + Riboflavin <=> ADP + FMN (R00549, EC 2.7.1.26). Catalysed by riboflavin kinase / FMN adenylyltransferase: A3BBH6_27650.
(9) FMN <=> FAD. ATP + FMN <=> Diphosphate + FAD (R00161, EC 2.7.7.2). Catalysed by riboflavin kinase / FMN adenylyltransferase: A3BBH6_27650.

[Arginine biosynthesis, glutamate => acetylcitrulline => arginine (module M00845, partly present)]
(1) L-Glutamate <=> N-Acetyl-L-glutamate. Reaction R00259. No gene is listed for this step.
(2) N-Acetyl-L-glutamate <=> N-Acetyl-L-glutamate 5-phosphate. ATP + N-Acetyl-L-glutamate <=> ADP + N-Acetyl-L-glutamate 5-phosphate (R02649, EC 2.7.2.8). Catalysed by acetylglutamate kinase: argB (A3BBH6_09900).
(3) N-Acetyl-L-glutamate 5-phosphate <=> N-Acetyl-L-glutamate 5-semialdehyde. N-Acetyl-L-glutamate 5-semialdehyde + Orthophosphate + NADP+ <=> N-Acetyl-L-glutamate 5-phosphate + NADPH + H+ (R03443, EC 1.2.1.38). Catalysed by N-acetyl-gamma-glutamyl-phosphate reductase: argC (A3BBH6_09870).
(4) N-Acetyl-L-glutamate 5-semialdehyde <=> N-Acetylornithine. N-Acetylornithine + 2-Oxoglutarate <=> N-Acetyl-L-glutamate 5-semialdehyde + L-Glutamate (R02283, EC 2.6.1.11). Catalysed by acetylornithine/N-succinyldiaminopimelate aminotransferase: argD_1.
(5) N-Acetylornithine + Carbamoyl phosphate <=> N-Acetyl-L-citrulline. Reaction R07245. No gene is listed for this step.
(6) N-Acetyl-L-citrulline <=> L-Citrulline. N-Acetyl-L-citrulline + H2O <=> Acetate + L-Citrulline (R09107, EC 3.5.1.16). Catalysed by acetylornithine deacetylase: A3BBH6_09910.
(7) L-Citrulline + L-Aspartate <=> N-(L-Arginino)succinate. ATP + L-Citrulline + L-Aspartate <=> AMP + Diphosphate + N-(L-Arginino)succinate (R01954, EC 6.3.4.5). Catalysed by argininosuccinate synthase: A3BBH6_09860.
(8) N-(L-Arginino)succinate <=> L-Arginine + Fumarate. N-(L-Arginino)succinate <=> Fumarate + L-Arginine (R01086, EC 4.3.2.1). Catalysed by argininosuccinate lyase: argH (A3BBH6_09920).

[PreQ1 biosynthesis, GTP => 7-Aminomethyl-7-deazaguanine (module M00988, partly present)]
(1) GTP <=> Formamidopyrimidine nucleoside triphosphate. Reaction R00428 (folE), as in step 1 of module M00126.
(2) Formamidopyrimidine nucleoside triphosphate <=> 2,5-Diaminopyrimidine nucleoside triphosphate. Reaction R05046 (folE), as in step 2 of module M00126.
(3) 2,5-Diaminopyrimidine nucleoside triphosphate <=> 2,5-Diamino-6-(5'-triphosphoryl-3',4'-trihydroxy-2'-oxopentyl)-amino-4-oxopyrimidine. Reaction R05048 (folE), as in step 3 of module M00126.
(4) 2,5-Diamino-6-(5'-triphosphoryl-3',4'-trihydroxy-2'-oxopentyl)-amino-4-oxopyrimidine <=> 7,8-Dihydroneopterin 3'-triphosphate. Reaction R04639 (folE), as in step 4 of module M00126.
(5) 7,8-Dihydroneopterin 3'-triphosphate <=> 6-Carboxy-5,6,7,8-tetrahydropterin. 7,8-Dihydroneopterin 3'-triphosphate + H2O <=> 6-Carboxy-5,6,7,8-tetrahydropterin + Acetaldehyde + Triphosphate (R09959, EC 4.1.2.50). Catalysed by 6-pyruvoyltetrahydropterin/6-carboxytetrahydropterin synthase: A3BBH6_12980.
(6) 6-Carboxy-5,6,7,8-tetrahydropterin <=> 7-Carboxy-7-carbaguanine. 6-Carboxy-5,6,7,8-tetrahydropterin <=> 7-Carboxy-7-carbaguanine + Ammonia (R10002, EC 4.3.99.3). Catalysed by 7-carboxy-7-deazaguanine synthase: queE (A3BBH6_22570).
(7) 7-Carboxy-7-carbaguanine <=> 7-Cyano-7-carbaguanine. Reaction R09978. No gene is listed for this step.
(8) 7-Cyano-7-carbaguanine <=> 7-Aminomethyl-7-carbaguanine. Reaction R07605. No gene is listed for this step.

[Shikimate pathway, phosphoenolpyruvate + erythrose-4P => chorismate (module M00022, partly present)]
(1) Phosphoenolpyruvate + D-Erythrose 4-phosphate <=> 2-Dehydro-3-deoxy-D-arabino-heptonate 7-phosphate. Reaction R01826. No gene is listed for this step.
(2) 2-Dehydro-3-deoxy-D-arabino-heptonate 7-phosphate <=> 3-Dehydroquinate. 2-Dehydro-3-deoxy-D-arabino-heptonate 7-phosphate <=> 3-Dehydroquinate + Orthophosphate (R03083, EC 4.2.3.4). Catalysed by 3-dehydroquinate synthase: aroB (A3BBH6_02550).
(3) 3-Dehydroquinate <=> 3-Dehydroshikimate. 3-Dehydroquinate <=> 3-Dehydroshikimate + H2O (R03084, EC 4.2.1.10). Catalysed by 3-dehydroquinate dehydratase II: aroQ (A3BBH6_22600).
(4) 3-Dehydroshikimate <=> Shikimate. Reaction R02413. No gene is listed for this step.
(5) Shikimate <=> Shikimate 3-phosphate. ATP + Shikimate <=> ADP + Shikimate 3-phosphate (R02412, EC 2.7.1.71). Catalysed by shikimate kinase: aroK (A3BBH6_24720).
(6) Shikimate 3-phosphate <=> 5-O-(1-Carboxyvinyl)-3-phosphoshikimate. Phosphoenolpyruvate + Shikimate 3-phosphate <=> Orthophosphate + 5-O-(1-Carboxyvinyl)-3-phosphoshikimate (R03460, EC 2.5.1.19). Catalysed by 3-phosphoshikimate 1-carboxyvinyltransferase: aroA (A3BBH6_22090).
(7) 5-O-(1-Carboxyvinyl)-3-phosphoshikimate <=> Chorismate. 5-O-(1-Carboxyvinyl)-3-phosphoshikimate <=> Chorismate + Orthophosphate (R01714, EC 4.2.3.5). Catalysed by chorismate synthase: A3BBH6_22080.

[Guanine ribonucleotide biosynthesis, IMP => GDP,GTP (module M00050, partly present)]
(1) IMP <=> Xanthosine 5'-phosphate. IMP + NAD+ + H2O <=> Xanthosine 5'-phosphate + NADH + H+ (R01130, EC 1.1.1.205). Catalysed by IMP dehydrogenase: guaB (A3BBH6_01260).
(2) Xanthosine 5'-phosphate <=> GMP. ATP + Xanthosine 5'-phosphate + Ammonia <=> AMP + Diphosphate + GMP (R01230, EC 6.3.5.2). Catalysed by GMP synthase (glutamine-hydrolysing): guaA (A3BBH6_01250). Alternatively: ATP + Xanthosine 5'-phosphate + L-Glutamine + H2O <=> AMP + Diphosphate + GMP + L-Glutamate (R01231, EC 6.3.5.2). Catalysed by GMP synthase (glutamine-hydrolysing): guaA.
(3) GMP <=> GDP. ATP + GMP <=> ADP + GDP (R00332, EC 2.7.4.8). Catalysed by guanylate kinase: A3BBH6_05750, gmk (A3BBH6_28970).
(4) GDP <=> GTP. Reaction R00330. No gene is listed for this step.

[Pantothenate biosynthesis, valine/L-aspartate => pantothenate (module M00119, partly present)]
(1) L-Valine <=> 3-Methyl-2-oxobutanoic acid. Reaction R01214 (A3BBH6_13060), as in step 5 of module M00019.
(2) 3-Methyl-2-oxobutanoic acid <=> 2-Dehydropantoate. 5,10-Methylenetetrahydrofolate + 3-Methyl-2-oxobutanoic acid + H2O <=> Tetrahydrofolate + 2-Dehydropantoate (R01226, EC 2.1.2.11). Catalysed by 3-methyl-2-oxobutanoate hydroxymethyltransferase: panB (A3BBH6_01270).
(3) 2-Dehydropantoate <=> (R)-Pantoate. Reaction R02472. No gene is listed for this step.
(4) New starting compound: L-Aspartate <=> beta-Alanine. L-Aspartate <=> beta-Alanine + CO2 (R00489, EC 4.1.1.11, 4.1.1.15). Catalysed by aspartate 1-decarboxylase: panD (A3BBH6_02870); glutamate decarboxylase: A3BBH6_25130.
(5) (R)-Pantoate + beta-Alanine <=> Pantothenate. ATP + (R)-Pantoate + beta-Alanine <=> AMP + Diphosphate + Pantothenate (R02473, EC 6.3.2.1). Catalysed by pantoate--beta-alanine ligase: panC (A3BBH6_02860).

[UDP-MurNAc biosynthesis, Fru-6P => UDP-MurNAc (module M00995, partly present)]
(1) D-Fructose 6-phosphate <=> D-Glucosamine 6-phosphate. L-Glutamine + D-Fructose 6-phosphate <=> L-Glutamate + D-Glucosamine 6-phosphate (R00768, EC 2.6.1.16). Catalysed by glutamine---fructose-6-phosphate transaminase (isomerizing): glmS (A3BBH6_27550).
(2) D-Glucosamine 6-phosphate <=> alpha-D-Glucosamine 1-phosphate. Reaction R02060. No gene is listed for this step.
(3) alpha-D-Glucosamine 1-phosphate <=> N-Acetyl-alpha-D-glucosamine 1-phosphate. Reaction R05332. No gene is listed for this step.
(4) N-Acetyl-alpha-D-glucosamine 1-phosphate <=> UDP-N-acetyl-alpha-D-glucosamine. Reaction R00416. No gene is listed for this step.
(5) UDP-N-acetyl-alpha-D-glucosamine <=> UDP-N-acetyl-3-(1-carboxyvinyl)-D-glucosamine. Phosphoenolpyruvate + UDP-N-acetyl-alpha-D-glucosamine <=> UDP-N-acetyl-3-(1-carboxyvinyl)-D-glucosamine + Orthophosphate (R00660, EC 2.5.1.7). Catalysed by UDP-N-acetylglucosamine 1-carboxyvinyltransferase: murA (A3BBH6_14730).
(6) UDP-N-acetyl-3-(1-carboxyvinyl)-D-glucosamine <=> UDP-N-acetylmuramate. UDP-N-acetylmuramate + NAD+ <=> UDP-N-acetyl-3-(1-carboxyvinyl)-D-glucosamine + NADH + H+ (R03191, EC 1.3.1.98). Catalysed by UDP-N-acetylmuramate dehydrogenase: murB (A3BBH6_19780). Alternatively: UDP-N-acetylmuramate + NADP+ <=> UDP-N-acetyl-3-(1-carboxyvinyl)-D-glucosamine + NADPH + H+ (R03192, EC 1.3.1.98). Catalysed by UDP-N-acetylmuramate dehydrogenase: murB.

[Phenylalanine biosynthesis, chorismate => phenylpyruvate => phenylalanine (module M00024, partly present)]
(1) Chorismate <=> Prephenate (R01715, EC 5.4.99.5). Catalysed by chorismate mutase: A3BBH6_16050.
(2) Prephenate <=> Phenylpyruvate. Prephenate <=> Phenylpyruvate + H2O + CO2 (R01373, EC 4.2.1.51). Catalysed by prephenate dehydratase: A3BBH6_16060.
(3) Phenylpyruvate <=> L-Phenylalanine. L-Phenylalanine + 2-Oxoglutarate <=> Phenylpyruvate + L-Glutamate (R00694, EC 2.6.1.1, 2.6.1.9). Catalysed by aspartate aminotransferase: A3BBH6_05320; histidinol-phosphate aminotransferase: hisC.

[Tyrosine biosynthesis, chorismate => HPP => tyrosine (module M00025, partly present)]
(1) Chorismate <=> Prephenate. Reaction R01715 (A3BBH6_16050), as in step 1 of module M00024.
(2) Prephenate <=> 3-(4-Hydroxyphenyl)pyruvate. Prephenate + NAD+ <=> 3-(4-Hydroxyphenyl)pyruvate + CO2 + NADH + H+ (R01728, EC 1.3.1.12). Catalysed by prephenate dehydrogenase: A3BBH6_21800.
(3) 3-(4-Hydroxyphenyl)pyruvate <=> L-Tyrosine. L-Tyrosine + 2-Oxoglutarate <=> 3-(4-Hydroxyphenyl)pyruvate + L-Glutamate (R00734, EC 2.6.1.1, 2.6.1.9). Catalysed by aspartate aminotransferase: A3BBH6_05320; histidinol-phosphate aminotransferase: hisC.

[C10-C20 isoprenoid biosynthesis, bacteria (module M00364, partly present)]
(1) Dimethylallyl diphosphate + Isopentenyl diphosphate <=> Geranyl diphosphate. Dimethylallyl diphosphate + Isopentenyl diphosphate <=> Diphosphate + Geranyl diphosphate (R01658, EC 2.5.1.1). Catalysed by geranylgeranyl diphosphate synthase, type II: A3BBH6_14910.
(2) Geranyl diphosphate + Isopentenyl diphosphate <=> trans,trans-Farnesyl diphosphate. Geranyl diphosphate + Isopentenyl diphosphate <=> Diphosphate + trans,trans-Farnesyl diphosphate (R02003, EC 2.5.1.10). Catalysed by geranylgeranyl diphosphate synthase, type II: A3BBH6_14910.
(3) trans,trans-Farnesyl diphosphate + Isopentenyl diphosphate <=> Geranylgeranyl diphosphate. trans,trans-Farnesyl diphosphate + Isopentenyl diphosphate <=> Diphosphate + Geranylgeranyl diphosphate (R02061, EC 2.5.1.29). Catalysed by geranylgeranyl diphosphate synthase, type II: A3BBH6_14910.

[Methionine degradation (module M00035, partly present)]
(1) L-Methionine <=> S-Adenosyl-L-methionine. Orthophosphate + Diphosphate + S-Adenosyl-L-methionine <=> ATP + L-Methionine + H2O (R00177, EC 2.5.1.6). Catalysed by S-adenosylmethionine synthetase: metK (A3BBH6_20050).
(2) S-Adenosyl-L-methionine <=> S-Adenosyl-L-homocysteine. S-Adenosyl-L-methionine + DNA cytosine <=> S-Adenosyl-L-homocysteine + 5-Methylcytosine in DNA (R04858, EC 2.1.1.37). Catalysed by DNA (cytosine-5)-methyltransferase 1: dcm (A3BBH6_11180), A3BBH6_28330.
(3) S-Adenosyl-L-homocysteine <=> L-Homocysteine. S-Adenosyl-L-homocysteine + H2O <=> Adenosine + L-Homocysteine (R00192, EC 3.13.2.1). Catalysed by adenosylhomocysteinase: ahcY (A3BBH6_02900).
(4) L-Serine + L-Homocysteine <=> L-Cystathionine. Reaction R01290. No gene is listed for this step.

[Adenine ribonucleotide biosynthesis, IMP => ADP,ATP (module M00049, partly present)]
(1) IMP <=> N6-(1,2-Dicarboxyethyl)-AMP. GTP + IMP + L-Aspartate <=> GDP + Orthophosphate + N6-(1,2-Dicarboxyethyl)-AMP (R01135, EC 6.3.4.4). Catalysed by adenylosuccinate synthase: purA (A3BBH6_24890).
(2) N6-(1,2-Dicarboxyethyl)-AMP <=> AMP. N6-(1,2-Dicarboxyethyl)-AMP <=> Fumarate + AMP (R01083, EC 4.3.2.2). Catalysed by adenylosuccinate lyase: A3BBH6_18920.
(3) AMP <=> ADP. ATP + AMP <=> 2 ADP (R00127, EC 2.7.4.3). Catalysed by adenylate kinase: adk (A3BBH6_17680).
(4) ADP <=> ATP. Reaction R00331. No gene is listed for this step.

[Pyrimidine ribonucleotide biosynthesis, UMP => UDP/UTP,CDP/CTP (module M00052, partly present)]
(1) UMP <=> UDP. ATP + UMP <=> ADP + UDP (R00158, EC 2.7.4.22). Catalysed by uridylate kinase: pyrH (A3BBH6_15320).
(2) UDP <=> UTP. Reaction R00156. No gene is listed for this step.
(3) UTP <=> CTP. ATP + UTP + Ammonia <=> ADP + Orthophosphate + CTP (R00571, EC 6.3.4.2). Catalysed by CTP synthase: pyrG (A3BBH6_22720). Alternatively: ATP + UTP + L-Glutamine + H2O <=> ADP + Orthophosphate + CTP + L-Glutamate (R00573, EC 6.3.4.2). Catalysed by CTP synthase: pyrG.
(4) CTP <=> CDP. Reaction R00570. No gene is listed for this step.

[C1-unit interconversion, prokaryotes (module M00140, partly present)]
(1) Tetrahydrofolate <=> 5,10-Methylenetetrahydrofolate. 5,10-Methylenetetrahydrofolate + Glycine + H2O <=> Tetrahydrofolate + L-Serine (R00945, EC 2.1.2.1). Catalysed by glycine hydroxymethyltransferase: glyA (A3BBH6_27290).
(2) 5,10-Methylenetetrahydrofolate <=> 5,10-Methenyltetrahydrofolate. 5,10-Methylenetetrahydrofolate + NADP+ <=> 5,10-Methenyltetrahydrofolate + NADPH (R01220, EC 1.5.1.5). Catalysed by methylenetetrahydrofolate dehydrogenase (NADP+) / methenyltetrahydrofolate cyclohydrolase: folD (A3BBH6_03900).
(3) 5,10-Methenyltetrahydrofolate <=> 10-Formyltetrahydrofolate. 5,10-Methenyltetrahydrofolate + H2O <=> 10-Formyltetrahydrofolate + H+ (R01655, EC 3.5.4.9). Catalysed by methylenetetrahydrofolate dehydrogenase (NADP+) / methenyltetrahydrofolate cyclohydrolase: folD.
(4) 10-Formyltetrahydrofolate <=> Tetrahydrofolate. Reaction R00943. No gene is listed for this step.

[Galactose degradation, Leloir pathway, galactose => alpha-D-glucose-1P (module M00632, partly present)]
(1) D-Galactose <=> alpha-D-Galactose (R10619, EC 5.1.3.3). Catalysed by aldose 1-epimerase: galM (A3BBH6_01480), A3BBH6_11960, A3BBH6_23230, A3BBH6_27720.
(2) alpha-D-Galactose <=> alpha-D-Galactose 1-phosphate. ATP + alpha-D-Galactose <=> ADP + alpha-D-Galactose 1-phosphate (R01092, EC 2.7.1.6). Catalysed by galactokinase: A3BBH6_02200.
(3) alpha-D-Galactose 1-phosphate + UDP-glucose <=> UDP-alpha-D-galactose + D-Glucose 1-phosphate. Reaction R00955. No gene is listed for this step.
(4) UDP-alpha-D-galactose <=> UDP-glucose. UDP-glucose <=> UDP-alpha-D-galactose (R00291, EC 5.1.3.2). Catalysed by UDP-glucose 4-epimerase: A3BBH6_13250.

[Fatty acid biosynthesis, initiation (module M00082, partly present)]
(1) Acetyl-CoA <=> Malonyl-CoA. Reaction R00742. No gene is listed for this step.
(2) Malonyl-CoA <=> Malonyl-[acyl-carrier protein]. Malonyl-CoA + Acyl-carrier protein <=> CoA + Malonyl-[acyl-carrier protein] (R01626, EC 2.3.1.39). Catalysed by [acyl-carrier-protein] S-malonyltransferase: fabD (A3BBH6_02170).
(3) From the substrate of step 1: Acetyl-CoA <=> Acetyl-[acyl-carrier protein]. Reaction R01624. No gene is listed for this step.
(4) Acetyl-[acyl-carrier protein] + Malonyl-[acyl-carrier protein] <=> Acetoacetyl-[acp]. Reaction R04355 (fabB, A3BBH6_12050, A3BBH6_12060, fabF), as in step 1 of module M00083.
- Alternative to steps 3-4: Acetyl-CoA + Malonyl-[acyl-carrier protein] <=> Acetoacetyl-[acp]. Acetyl-CoA + Malonyl-[acyl-carrier protein] <=> Acetoacetyl-[acp] + CoA + CO2 (R10707, EC 2.3.1.180). Catalysed by 3-oxoacyl-[acyl-carrier-protein] synthase III: fabH2 (A3BBH6_19000).

[Glycogen biosynthesis, glucose-1P => glycogen/starch (module M00854, partly present)]
(1) D-Glucose 1-phosphate <=> UDP-glucose. Reaction R00289. No gene is listed for this step.
(2) UDP-glucose <=> Amylose. UDP-glucose + Amylose <=> UDP + Amylose (R00292, EC 2.4.1.11). Catalysed by glycogen phosphorylase/synthase: A3BBH6_15250.
(3) From the substrate of step 1: D-Glucose 1-phosphate <=> ADP-glucose. Reaction R00948. No gene is listed for this step.
(4) ADP-glucose <=> Amylose. ADP-glucose + Amylose <=> ADP + Amylose (R02421, EC 2.4.1.21). Catalysed by starch synthase: A3BBH6_10110.
(5) Amylose <=> Starch (R02110, EC 2.4.1.18). Catalysed by 1,4-alpha-glucan branching enzyme: A3BBH6_23750.

[Polyamine biosynthesis, arginine => agmatine => putrescine => spermidine (module M00133, partly present)]
(1) L-Arginine <=> Agmatine. L-Arginine <=> Agmatine + CO2 (R00566, EC 4.1.1.19). Catalysed by arginine decarboxylase: speA (A3BBH6_23990).
(2) Agmatine <=> Putrescine. Agmatine + H2O <=> Putrescine + Urea (R01157, EC 3.5.3.11). Catalysed by agmatinase: speB (A3BBH6_07060).
(3) New starting compound: S-Adenosyl-L-methionine <=> S-Adenosylmethioninamine. Reaction R00178. No gene is listed for this step.
(4) S-Adenosylmethioninamine + Putrescine <=> Spermidine. Reaction R01920. No gene is listed for this step.

[Propanoyl-CoA metabolism, propanoyl-CoA => succinyl-CoA (module M00741, partly present)]
(1) Propanoyl-CoA <=> (S)-Methylmalonyl-CoA. Reaction R01859. No gene is listed for this step.
(2) (S)-Methylmalonyl-CoA <=> (R)-Methylmalonyl-CoA. (R)-Methylmalonyl-CoA <=> (S)-Methylmalonyl-CoA (R02765, EC 5.1.99.1). Catalysed by methylmalonyl-CoA/ethylmalonyl-CoA epimerase: A3BBH6_25230.
(3) (R)-Methylmalonyl-CoA <=> Succinyl-CoA (R00833, EC 5.4.99.2). Catalysed by methylmalonyl-CoA mutase: A3BBH6_03240, A3BBH6_03250.

[Guanine ribonucleotide degradation, GMP => Urate (module M00959, partly present)]
(1) GMP <=> Guanosine. GMP + H2O <=> Guanosine + Orthophosphate (R01227, EC 3.1.3.5). Catalysed by 5'/3'-nucleotidase: surE (A3BBH6_10010); 5'-nucleotidase / UDP-sugar diphosphatase: A3BBH6_17610.
(2) Guanosine <=> Guanine. Guanosine + Orthophosphate <=> Guanine + alpha-D-Ribose 1-phosphate (R02147, EC 2.4.2.1). Catalysed by purine-nucleoside phosphorylase: A3BBH6_02750.
(3) Guanine <=> Xanthine. Reaction R01676. No gene is listed for this step.
(4) Xanthine <=> Urate. Reaction R02103 or R02107. No gene is listed for this step.

[UDP-Xyl/L-Ara biosynthesis, UDP-Glc => UDP-Xyl => UDP-L-Ala (module M00997, partly present)]
(1) UDP-glucose <=> UDP-glucuronate. UDP-glucose + H2O + 2 NAD+ <=> UDP-glucuronate + 2 NADH + 2 H+ (R00286, EC 1.1.1.22). Catalysed by UDPglucose 6-dehydrogenase: A3BBH6_21300.
(2) UDP-glucuronate <=> UDP-D-xylose. UDP-glucuronate <=> UDP-D-xylose + CO2 (R01384, EC 4.1.1.35). Catalysed by UDP-glucuronate decarboxylase: A3BBH6_14450, A3BBH6_24260.
(3) UDP-D-xylose <=> UDP-L-arabinose. Reaction R01473. No gene is listed for this step.

[Further reactions]
- 3-Oxopropanoate <=> 3-Hydroxypropanoate. 3-Hydroxypropanoate + NADP+ <=> 3-Oxopropanoate + NADPH + H+ (R09289, EC 1.1.1.-). Catalysed by 3-hydroxy acid dehydrogenase / malonic semialdehyde reductase: A3BBH6_09350.
- (2S)-Ethylmalonyl-CoA <=> (2R)-Ethylmalonyl-CoA (R09979, EC 5.1.99.1). Catalysed by methylmalonyl-CoA/ethylmalonyl-CoA epimerase: A3BBH6_25230.
- 2-Oxoglutarate <=> L-Glutamate. L-Glutamate + NADP+ + H2O <=> 2-Oxoglutarate + Ammonia + NADPH + H+ (R00248, EC 1.4.1.13, 1.4.1.4). Catalysed by glutamate dehydrogenase (NADP+): gdhA (A3BBH6_03770), gdhB (A3BBH6_07380); glutamate synthase (NADPH) small chain: A3BBH6_18710.
- D-Erythrose 4-phosphate + Glycerone phosphate <=> Sedoheptulose 1,7-bisphosphate. Sedoheptulose 1,7-bisphosphate <=> Glycerone phosphate + D-Erythrose 4-phosphate (R01829, EC 4.1.2.13). Catalysed by fructose-bisphosphate aldolase, class II: A3BBH6_16190; fructose-bisphosphate aldolase, class I: A3BBH6_28540.
- trans-Anhydromevalonate 5-phosphate <=> Isopentenyl phosphate. trans-Anhydromevalonate 5-phosphate <=> Isopentenyl phosphate + CO2 (R12895, EC 4.1.1.126). Catalysed by flavin prenyltransferase: A3BBH6_09940.
- alpha-D-Glucose 6-phosphate <=> beta-D-Glucose 6-phosphate (R02739, EC 5.3.1.9). Catalysed by glucose-6-phosphate isomerase: pgi.
- L-Glutamate <=> L-Glutamyl-tRNA(Glu). tRNA(Glu) + L-Glutamate + ATP <=> L-Glutamyl-tRNA(Glu) + Diphosphate + AMP (R05578, EC 6.1.1.17). Catalysed by glutamyl-tRNA synthetase: gltX (A3BBH6_01470).
- Hydroxymethylbilane <=> Uroporphyrinogen III. Hydroxymethylbilane <=> Uroporphyrinogen III + H2O (R03165, EC 4.2.1.75). Catalysed by uroporphyrinogen-III synthase: A3BBH6_14310.
- 2-Phosphoglycolate <=> Glycolate. 2-Phosphoglycolate + H2O <=> Glycolate + Orthophosphate (R01334, EC 3.1.3.18). Catalysed by phosphoglycolate phosphatase: A3BBH6_05210.
- Uridine <=> alpha-D-Ribose 1-phosphate. Uridine + Orthophosphate <=> Uracil + alpha-D-Ribose 1-phosphate (R01876, EC 2.4.2.3). Catalysed by uridine phosphorylase: A3BBH6_27600.
- Thiamin monophosphate <=> Thiamin diphosphate. ATP + Thiamin monophosphate <=> ADP + Thiamin diphosphate (R00617, EC 2.7.4.16). Catalysed by thiamine-monophosphate kinase: thiL_1 (A3BBH6_17690), thiL_2 (A3BBH6_22590).
- 1,4-Dihydroxy-2-naphthoate + all-trans-Polyprenyl diphosphate <=> Demethylmenaquinol. all-trans-Polyprenyl diphosphate + 1,4-Dihydroxy-2-naphthoate <=> Demethylmenaquinol + Diphosphate + CO2 (R10757, EC 2.5.1.74). Catalysed by 1,4-dihydroxy-2-naphthoate polyprenyltransferase: menA (A3BBH6_20080).
- Demethylmenaquinol <=> Menaquinol. Demethylmenaquinol + S-Adenosyl-L-methionine <=> Menaquinol + S-Adenosyl-L-homocysteine (R09736, EC 2.1.1.163). Catalysed by demethylmenaquinone methyltransferase / 2-methoxy-6-polyprenyl-1,4-benzoquinol methylase: menG (A3BBH6_09330).
- 4-Hydroxybenzoate + all-trans-Polyprenyl diphosphate <=> 4-Hydroxy-3-polyprenylbenzoate. all-trans-Polyprenyl diphosphate + 4-Hydroxybenzoate <=> 4-Hydroxy-3-polyprenylbenzoate + Diphosphate (R05000, EC 2.5.1.39). Catalysed by 4-hydroxybenzoate polyprenyltransferase: A3BBH6_28080.
- 4-Hydroxy-3-polyprenylbenzoate <=> 2-Polyprenylphenol. 2-Polyprenylphenol + CO2 <=> 4-Hydroxy-3-polyprenylbenzoate (R04985, EC 4.1.1.98). Catalysed by 4-hydroxy-3-polyprenylbenzoate decarboxylase: A3BBH6_03190; flavin prenyltransferase: A3BBH6_09940.
- 2-Methoxy-6-all-trans-polyprenyl-1,4-benzoquinol <=> 5-Methoxy-2-methyl-3-(all-trans-polyprenyl)benzene-1,4-diol. S-Adenosyl-L-methionine + 2-Methoxy-6-all-trans-polyprenyl-1,4-benzoquinol <=> S-Adenosyl-L-homocysteine + 5-Methoxy-2-methyl-3-(all-trans-polyprenyl)benzene-1,4-diol (R09737, EC 2.1.1.201). Catalysed by demethylmenaquinone methyltransferase / 2-methoxy-6-polyprenyl-1,4-benzoquinol methylase: menG.
- Cob(II)yrinate a,c diamide <=> Adenosyl cobyrinate a,c diamide. 2 ATP + 2 Cob(II)yrinate a,c diamide + [Reduced NADPH---hemoprotein reductase] <=> 2 Triphosphate + 2 Adenosyl cobyrinate a,c diamide + [Oxidized NADPH---hemoprotein reductase] (R12184, EC 2.5.1.17). Catalysed by cob(I)alamin adenosyltransferase: A3BBH6_00530.
- Phenylacetic acid <=> Phenylacetyl-CoA. ATP + Phenylacetic acid + CoA <=> AMP + Diphosphate + Phenylacetyl-CoA (R02539, EC 6.2.1.30). Catalysed by phenylacetate-CoA ligase: A3BBH6_12150.
- ADP <=> dADP. dADP + Thioredoxin disulfide + H2O <=> Thioredoxin + ADP (R02017, EC 1.17.4.1). Catalysed by ribonucleoside-diphosphate reductase alpha chain: A3BBH6_16270.
- GDP <=> dGDP. dGDP + Thioredoxin disulfide + H2O <=> GDP + Thioredoxin (R02019, EC 1.17.4.1). Catalysed by ribonucleoside-diphosphate reductase alpha chain: A3BBH6_16270.
- CDP <=> dCDP. dCDP + Thioredoxin disulfide + H2O <=> Thioredoxin + CDP (R02024, EC 1.17.4.1). Catalysed by ribonucleoside-diphosphate reductase alpha chain: A3BBH6_16270.
- UDP <=> dUDP. dUDP + Thioredoxin disulfide + H2O <=> Thioredoxin + UDP (R02018, EC 1.17.4.1). Catalysed by ribonucleoside-diphosphate reductase alpha chain: A3BBH6_16270.
- L-Leucine <=> 4-Methyl-2-oxopentanoate. L-Leucine + 2-Oxoglutarate <=> 4-Methyl-2-oxopentanoate + L-Glutamate (R01090, EC 2.6.1.42). Catalysed by branched-chain amino acid aminotransferase: A3BBH6_13060.
- Oxaloacetate <=> Phosphoenolpyruvate. ATP + Oxaloacetate <=> ADP + Phosphoenolpyruvate + CO2 (R00341, EC 4.1.1.49). Catalysed by phosphoenolpyruvate carboxykinase (ATP): pckA (A3BBH6_15280).
- Oxaloacetate <=> L-Aspartate. L-Aspartate + 2-Oxoglutarate <=> Oxaloacetate + L-Glutamate (R00355, EC 2.6.1.1). Catalysed by aspartate aminotransferase: A3BBH6_05320.
- Coenzyme M 7-mercaptoheptanoylthreonine-phosphate heterodisulfide <=> Coenzyme B + Coenzyme M. Coenzyme B + Coenzyme M + 2 Oxidized ferredoxin <=> Coenzyme M 7-mercaptoheptanoylthreonine-phosphate heterodisulfide + 2 Reduced ferredoxin + 2 H+ (R11931, EC 1.8.7.3). Catalysed by heterodisulfide reductase subunit A2: A3BBH6_05090; heterodisulfide reductase subunit B2: A3BBH6_05100; heterodisulfide reductase subunit C2: A3BBH6_05110.
- Coenzyme M 7-mercaptoheptanoylthreonine-phosphate heterodisulfide <=> Coenzyme B + Coenzyme M. Coenzyme B + Coenzyme M + 2 Coenzyme F420 + 2 Reduced ferredoxin + 2 H+ <=> Coenzyme M 7-mercaptoheptanoylthreonine-phosphate heterodisulfide + 2 Reduced coenzyme F420 + 2 Oxidized ferredoxin (R11928, EC 1.8.98.4). Catalysed by heterodisulfide reductase subunit A2: A3BBH6_05090; heterodisulfide reductase subunit B2: A3BBH6_05100; heterodisulfide reductase subunit C2: A3BBH6_05110.
- Coenzyme M 7-mercaptoheptanoylthreonine-phosphate heterodisulfide <=> Coenzyme B + Coenzyme M. Coenzyme B + Coenzyme M + 2 Reduced ferredoxin + 2 H+ <=> Coenzyme M 7-mercaptoheptanoylthreonine-phosphate heterodisulfide + 2 Oxidized ferredoxin + 2 Hydrogen (R11943, EC 1.8.98.5). Catalysed by heterodisulfide reductase subunit A2: A3BBH6_05090; heterodisulfide reductase subunit B2: A3BBH6_05100; heterodisulfide reductase subunit C2: A3BBH6_05110.
- Coenzyme M 7-mercaptoheptanoylthreonine-phosphate heterodisulfide <=> Coenzyme B + Coenzyme M. Coenzyme B + Coenzyme M + 2 Reduced ferredoxin + 2 CO2 + 2 H+ <=> Coenzyme M 7-mercaptoheptanoylthreonine-phosphate heterodisulfide + 2 Oxidized ferredoxin + 2 Formate (R11944, EC 1.8.98.6). Catalysed by heterodisulfide reductase subunit A2: A3BBH6_05090; heterodisulfide reductase subunit B2: A3BBH6_05100; heterodisulfide reductase subunit C2: A3BBH6_05110.
- Anthraniloyl-CoA <=> 2-Methylquinolin-4-ol. Anthraniloyl-CoA + 2 Malonyl-CoA <=> 2-Methylquinolin-4-ol + 3 CO2 + 3 CoA (R12049, EC 2.3.1.-). Catalysed by acyl carrier protein: A3BBH6_12000, acpP (A3BBH6_21820).
- Indoleglycerol phosphate <=> Indole. Indoleglycerol phosphate <=> Indole + D-Glyceraldehyde 3-phosphate (R02340, EC 4.2.1.20). Catalysed by tryptophan synthase beta chain: A3BBH6_28050.
- Acetate <=> Acetyl phosphate. ATP + Acetate <=> ADP + Acetyl phosphate (R00315, EC 2.7.2.1). Catalysed by acetate kinase: A3BBH6_22660.
- Acetate <=> Acetyl-CoA. ATP + Acetate + CoA <=> AMP + Diphosphate + Acetyl-CoA (R00235, EC 6.2.1.1). Catalysed by acetyl-CoA synthetase: A3BBH6_06980.
- 5,10-Methylenetetrahydrofolate <=> 5-Methyltetrahydrofolate. 5-Methyltetrahydrofolate + NAD+ <=> 5,10-Methylenetetrahydrofolate + NADH + H+ (R07168, EC 1.5.1.54). Catalysed by methylenetetrahydrofolate reductase (NADH): A3BBH6_19960.
- 4-Phospho-D-erythronate <=> 2-Oxo-3-hydroxy-4-phosphobutanoate. 4-Phospho-D-erythronate + NAD+ <=> 2-Oxo-3-hydroxy-4-phosphobutanoate + NADH + H+ (R04210, EC 1.1.1.290). Catalysed by erythronate-4-phosphate dehydrogenase: pdxB (A3BBH6_07070).
- 2-Oxo-3-hydroxy-4-phosphobutanoate <=> O-Phospho-4-hydroxy-L-threonine. O-Phospho-4-hydroxy-L-threonine + 2-Oxoglutarate <=> 2-Oxo-3-hydroxy-4-phosphobutanoate + L-Glutamate (R05085, EC 2.6.1.52). Catalysed by phosphoserine aminotransferase: serC.
- 3-Amino-2-oxopropyl phosphate <=> Pyridoxine phosphate. 3-Amino-2-oxopropyl phosphate + 1-Deoxy-D-xylulose 5-phosphate <=> Pyridoxine phosphate + Orthophosphate + 2 H2O (R05838, EC 2.6.99.2). Catalysed by pyridoxine 5-phosphate synthase: pdxJ (A3BBH6_07590).
- IMP <=> Inosine. IMP + H2O <=> Inosine + Orthophosphate (R01126, EC 3.1.3.5). Catalysed by 5'/3'-nucleotidase: surE; 5'-nucleotidase / UDP-sugar diphosphatase: A3BBH6_17610.
- AMP <=> Adenosine. AMP + H2O <=> Adenosine + Orthophosphate (R00183, EC 3.1.3.5). Catalysed by 5'/3'-nucleotidase: surE; 5'-nucleotidase / UDP-sugar diphosphatase: A3BBH6_17610.
- Inosine <=> Hypoxanthine. Inosine + Orthophosphate <=> Hypoxanthine + alpha-D-Ribose 1-phosphate (R01863, EC 2.4.2.1). Catalysed by purine-nucleoside phosphorylase: A3BBH6_02750.
- Thiamin monophosphate <=> Thiamine. Thiamin monophosphate + H2O <=> Thiamine + Orthophosphate (R02135, EC 3.1.3.1, 3.1.3.100). Catalysed by alkaline phosphatase: A3BBH6_01400, A3BBH6_20100; ribosome biogenesis GTPase / thiamine phosphate phosphatase: rsgA2 (A3BBH6_15060).
- (Gal)1 (GlcNAc)2 (S)1 <=> (Gal)1 (GlcNAc)1 (S)1. G13074 + H2O <=> G01391 + N-Acetyl-D-glucosamine (R07809, EC 3.2.1.52). Catalysed by hexosaminidase: A3BBH6_01360, A3BBH6_11470, A3BBH6_11870, A3BBH6_17820, A3BBH6_22540, A3BBH6_28020.
- (Gal)1 (GlcNAc)2 (S)2 <=> (Gal)1 (GlcNAc)1 (S)1. G13073 + H2O <=> G01391 + N-Acetyl-D-glucosamine 6-sulfate (R07810, EC 3.2.1.52). Catalysed by hexosaminidase: A3BBH6_01360, A3BBH6_11470, A3BBH6_11870, A3BBH6_17820, A3BBH6_22540, A3BBH6_28020.
- 7,8-Dihydroneopterin 3'-triphosphate <=> 6-Pyruvoyltetrahydropterin. 7,8-Dihydroneopterin 3'-triphosphate <=> 6-Pyruvoyltetrahydropterin + Triphosphate (R04286, EC 4.2.3.12). Catalysed by 6-pyruvoyltetrahydropterin/6-carboxytetrahydropterin synthase: A3BBH6_12980.
- dUMP <=> dTMP. dUMP + 5,10-Methylenetetrahydrofolate <=> Dihydrofolate + dTMP (R02101, EC 2.1.1.45). Catalysed by thymidylate synthase: thyA (A3BBH6_05130).
- dTMP <=> dTDP. ATP + dTMP <=> ADP + dTDP (R02094, EC 2.7.4.9). Catalysed by dTMP kinase: tmk (A3BBH6_01030).
- Ammonia <=> L-Glutamine. ATP + L-Glutamate + Ammonia <=> ADP + Orthophosphate + L-Glutamine (R00253, EC 6.3.1.2). Catalysed by glutamine synthetase: A3BBH6_03230.
